Cell wall biosynthesis in Streptococcus pneumoniae GA02506
Subsystem of AGORA2 Streptococcus pneumoniae GA02506, a genome-scale metabolic model of Streptococcus pneumoniae GA02506, version 2.01. It holds 52 reactions and 21 genes.

reaction | equation | compartment | EC | gene rule | PMID
CDPGLYCGPT: CDP-glycerol polyglycerophosphate glycerophosphotransferase | N-Acetyl-beta-D-mannosaminyl-1,4-N-acetyl-D- glucosaminyldiphosphoundecaprenol + 45 CDPglycerol ⇌ 45 CMP + 45 H+ + Prenol-45n teichoic acid | cytosol | - | - | -
ALAPGPL: D-alanine-polyphosphoribitol ligase | 45 D-alanine + 45 ATP + Prenol-45n teichoic acid → 45 AMP + 45 H2O + 45 Diphosphate + Prenol-45n teichoic acid-alanine substituted | cytosol | - | CN78_RS13260 and CN78_RS13275 and CN78_RS13265 and CN78_RS13270 | -
TECAAE: Teichoic acid D-alanine substituted export | Peptidoglycan polymer (n-1 subunits) + Prenol-45n teichoic acid-alanine substituted ⇌ glycerol teichoic acid (n=45), linked, D-ala substituted + Undecaprenyl phosphate | cytosol | - | - | -
ACGAMT: UDP-N-acetylglucosamine:undecaprenylphosphate N-acetylglucosamine -1-phosphate transferase | UDP-N-acetyl-alpha-D-glucosamine(2-) + Undecaprenyl phosphate → UMP + Undecaprenyl diphospho N-acetyl-glucosamine | cytosol | 2.7.8.33 | - | -
TECA4S: Minor teichoic acid synthesis (n=30) | H2O + 30 UDP-N-acetyl-D-galactosamine(2-) + 30 UDPglucose ⇌ minor teichoic acid (acetylgalactosamine glucose phosphate, n=30) + 30 UDP + 30 UMP | cytosol | - | - | -
PAPPT2: phospho-N-acetylmuramoyl-pentapeptide-transferase (gamma-glutamate) | UDP-N-acetylmuramoyl-L-alanyl-gamma-D-glutamyl-L-lysyl-D-alanyl-D-alanine + Undecaprenyl phosphate → Undecaprenyl-diphospho-N-acetylmuramoyl-L-alanyl-gamma-D-glutamyl-L-lysyl-D-alanyl-D-alanine + UMP | cytosol | 2.7.8.13 | CN78_RS04540 | -
UAGPT2: UDP-N-acetylglucosamine-N-acetylmuramyl-(pentapeptide)pyrophosphoryl-undecaprenol N-acetylglucosamine transferase | Undecaprenyl-diphospho-N-acetylmuramoyl-L-alanyl-gamma-D-glutamyl-L-lysyl-D-alanyl-D-alanine + UDP-N-acetyl-alpha-D-glucosamine(2-) → H+ + Undecaprenyl-diphospho-N-acetylmuramoyl-(N-acetylglucosamine)-L-alanyl-gamma-D-glutamyl-L-lysyl-D-alanyl-D-alanine + UDP | cytosol | 2.4.1.227 | CN78_RS06135 | -
GLNSP2: glutamine synthetase (uaaGgla) | ATP + Ammonium + Undecaprenyl-diphospho-N-acetylmuramoyl-(N-acetylglucosamine)-L-alanyl-gamma-D-glutamyl-L-lysyl-D-alanyl-D-alanine → ADP + H+ + phosphate + Undecaprenyl-diphospho-N-acetylmuramoyl-(N-acetylglucosamine)-L-alanyl-D-isoglutaminyl-L-lysyl-D-alanyl-D-alanine | cytosol | 6.3.1.2 | CN78_RS05330 | -
PAPPT3: phospho-N-acetylmuramoyl-pentapeptide-transferase (meso-2,6-diaminopimelate) | Undecaprenyl phosphate + UDP-N-acetylmuramoyl-L-alanyl-D-glutamyl-meso-2,6-diaminopimeloyl-D-alanyl-D-alanine → Undecaprenyl-diphospho-N-acetylmuramoyl-L-alanyl-D-glutamyl-meso-2,6-diaminopimeloyl-D-alanyl-D-alanine + UMP | cytosol | 2.7.8.13 | CN78_RS04540 | -
UAGPT3: UDP-N-acetylglucosamine-N-acetylmuramyl-(pentapeptide)pyrophosphoryl-undecaprenol N-acetylglucosamine transferase | UDP-N-acetyl-alpha-D-glucosamine(2-) + Undecaprenyl-diphospho-N-acetylmuramoyl-L-alanyl-D-glutamyl-meso-2,6-diaminopimeloyl-D-alanyl-D-alanine → H+ + Undecaprenyl-diphospho-N-acetylmuramoyl-(N-acetylglucosamine)-L-ala-D-glu-meso-2,6-diaminopimeloyl-D-ala-D-ala + UDP | cytosol | 2.4.1.227 | CN78_RS06135 | -
GLNSP3: glutamine synthetase (uaagmda) | ATP + Ammonium + Undecaprenyl-diphospho-N-acetylmuramoyl-(N-acetylglucosamine)-L-ala-D-glu-meso-2,6-diaminopimeloyl-D-ala-D-ala → ADP + H+ + phosphate + Undecaprenyl-diphospho-N-acetylmuramoyl-(N-acetylglucosamine)-L-alanyl-D-glutaminyl-meso-2,6-diaminopimeloyl-D-alanyl-D-alanine | cytosol | 6.3.1.2 | CN78_RS05330 | -
PEPGLY: Peptidoglycan subunit synthesis | Peptidoglycan polymer (n-1 subunits) + H+ + Undecaprenyl-diphospho-N-acetylmuramoyl-(N-acetylglucosamine)-L-ala-D-glu-meso-2,6-diaminopimeloyl-D-ala-D-ala → Peptidoglycan polymer (n subunits) + CO2 + Undecaprenyl diphosphate | cytosol | - | CN78_RS04685 or CN78_RS12330 or CN78_RS12855 | -
UDCPDP: undecaprenyl-diphosphatase | H2O + Undecaprenyl diphosphate → H+ + phosphate + Undecaprenyl phosphate | cytosol | 3.6.1.27 | CN78_RS05130 | -
TECAGE: Teichoic acid glucose substituted export | Peptidoglycan polymer (n-1 subunits) + Prenol-45n teichoic acid-glucose substituted ⇌ glycerol teichoic acid (n=45), linked, glucose substituted + Undecaprenyl phosphate | cytosol | - | - | -
TECAUE: Teichoic acid unsubstituted export | Peptidoglycan polymer (n-1 subunits) + Prenol-45n teichoic acid ⇌ glycerol teichoic acid (n=45), linked, unsubstituted + Undecaprenyl phosphate | cytosol | - | - | -
PGPGT: Polyglycerol-phosphate alpha-glucosyltransferase | Prenol-45n teichoic acid + 45 UDPglucose ⇌ 45 H+ + Prenol-45n teichoic acid-glucose substituted + 45 UDP | cytosol | - | - | -
G1PACT: glucosamine-1-phosphate N-acetyltransferase | Acetyl-CoA + D-Glucosamine 1-phosphate → N-Acetyl-D-glucosamine 1-phosphate + CoA + H+ | cytosol | 2.3.1.157 | 1069626.3.926_5_4.peg | -
GLNSP1: glutamine synthetase (uaaAgld) | ATP + Ammonium + Undecaprenyl-diphospho-N-acetylmuramoyl-(N-acetylglucosamine)-L-alanyl-D-glutamyl-L-lysyl-D-alanyl-D-alanine → ADP + H+ + phosphate + Undecaprenyl-diphospho-N-acetylmuramoyl-(N-acetylglucosamine)-L-alanyl-D-glutaminyl-L-lysyl-D-alanyl-D-alanine | cytosol | 6.3.1.2 | CN78_RS05330 | -
HDG3PACT: Hexadecanoyl(palmitoyl)-glycerol-3-phosphate O-acyltransferase | Glycerol 3-phosphate + fa6coa,Iso-C16:0 CoA Isohexadecanoyl-CoA ⇌ 1-hexadecanoyl-sn-glycerol 3-phosphate + CoA | cytosol | - | CN78_RS06850 and CN78_RS03225 | -
IHDUDPMG: isoheptadecanoyl-UDP-glucosyltransferase (monoglucosyl) | 1,2-Diisoheptadecanoyl-sn-glycerol + UDPglucose ⇌ H+ + Monoglucosyl-1,2 diisoheptadecanoylglycerol + UDP | cytosol | - | - | -
IHDUDPG: isoheptadecanoyl-UDP-glucosyltransferase (diglucosyl) | Monoglucosyl-1,2 diisoheptadecanoylglycerol + UDPglucose ⇌ Diglucosyl-1,2 diisoheptadecanoylglycerol + H+ + UDP | cytosol | - | - | -
TECA1SI17: isoheptadecanoyl-lipoteichoic acid synthesis (n=24), linked, unsubstituted | 24 CDPglycerol + Diglucosyl-1,2 diisoheptadecanoylglycerol ⇌ 24 CMP + 24 H+ + Isoheptadecanoyllipoteichoic acid (n=24), linked, unsubstituted | cytosol | 2.7.8.12 | - | -
TECA2SI17: Isoheptadecanoyl-lipoteichoic acid synthesis n=24 linked glucose substituted | Isoheptadecanoyllipoteichoic acid (n=24), linked, unsubstituted + 24 UDPglucose ⇌ 24 H+ + Isoheptadecanoyllipoteichoic acid (n=24), linked, glucose substituted + 24 UDP | cytosol | - | - | -
TECA3SI17: Isoheptadecanoyl-lipoteichoic acid synthesis n=24 unlinked D-alanine substituted | 24 D-alanine + 24 ATP + Isoheptadecanoyllipoteichoic acid (n=24), linked, unsubstituted → 24 AMP + 24 H2O + Isoheptadecanoyllipoteichoic acid (n=24), linked, D-alanine substituted + 24 Diphosphate | cytosol | - | CN78_RS13260 | -
TECA5SI17: isoheptadecanoyl-lipoteichoic acid synthesis (n=24), linked, N-acetylglucosamine substituted | Isoheptadecanoyllipoteichoic acid (n=24), linked, unsubstituted + 24 UDP-N-acetyl-alpha-D-glucosamine(2-) ⇌ 24 H+ + Isoheptadecanoyllipoteichoic acid (n=24), linked, N-acetyl-D-glucosamine + 24 UDP | cytosol | 2.7.8.- | - | -
PGAMT: phosphoglucosamine mutase | D-Glucosamine 1-phosphate ⇌ D-Glucosamine 6-phosphate | cytosol | 5.4.2.10 | 1069626.3.1430_3.peg | -
SGAT: Stearoyl-glycerol-3-phosphate O-acyltransferase | Glycerol 3-phosphate + Stearoyl-CoA (n-C18:0CoA) → 1-octadecanoyl-sn-glycerol 3-phosphate + CoA | cytosol | - | CN78_RS06850 and CN78_RS03225 | -
SUDPMGT: Stearoyl-UDP-glucosyltransferase monoglucosyl | 1,2-Diacyl-sn-glycerol (dioctadecanoyl, n-C18:0) + UDPglucose → H+ + Monoglucosyl-1,2 distearoylglycerol + UDP | cytosol | - | - | -
SUDPDGT: Stearoyl-UDP-glucosyltransferase diglucosyl | Monoglucosyl-1,2 distearoylglycerol + UDPglucose → Diglucosyl-1,2 distearoylglycerol + H+ + UDP | cytosol | - | - | -
TECA1S180: stearoyl-lipoteichoic acid synthesis (n=24), linked, unsubstituted | 24 CDPglycerol + Diglucosyl-1,2 distearoylglycerol ⇌ 24 CMP + 24 H+ + Stearoyllipoteichoic acid (n=24), linked, unsubstituted | cytosol | 2.7.8.12 | - | -
TECA2S180: Stearoyl-lipoteichoic acsd synthesis n=24 linked glucose substituted | Stearoyllipoteichoic acid (n=24), linked, unsubstituted + 24 UDPglucose ⇌ 24 H+ + Stearoyllipoteichoic acid (n=24), linked, glucose substituted + 24 UDP | cytosol | - | - | -
TECA3S180: Stearoyl-lipoteichoic acid synthesis n=24 unlinked D-alanine substituted | 24 D-alanine + 24 ATP + Stearoyllipoteichoic acid (n=24), linked, unsubstituted → 24 AMP + 24 H2O + 24 Diphosphate + Stearoyllipoteichoic acid (n=24), linked, D-alanine substituted | cytosol | - | CN78_RS13260 | -
TECA5S180: stearoyl-lipoteichoic acid synthesis (n=24), linked, N-acetylglucosamine substituted | Stearoyllipoteichoic acid (n=24), linked, unsubstituted + 24 UDP-N-acetyl-alpha-D-glucosamine(2-) ⇌ 24 H+ + Stearoyllipoteichoic acid (n=24), linked, N-acetyl-D-glucosamine + 24 UDP | cytosol | 2.7.8.- | - | -
TDG3PACT: Tetradecanoyl-CoA(myristoyl)-glycerol-3-phosphate O-acyltransferase | Glycerol 3-phosphate + Tetradecanoyl-CoA (n-C14:0CoA) ⇌ 1-tetradecanoyl-sn-glycerol 3-phosphate + CoA | cytosol | - | CN78_RS06850 and CN78_RS03225 | -
TDPDRE: DTDP-4-Dehydrorhamnose 3, 5-Epimerase | dTDP-4-dehydro-6-deoxy-alpha-D-glucose(2-) → dTDP-4-dehydro-6-deoxy-L-mannose(2-) | cytosol | 5.1.3.13 | CN78_RS04645 | -
TECA1SAI17: anteisoheptadecanoyl-lipoteichoic acid synthesis (n=24), linked, unsubstituted | 24 CDPglycerol + Diglucosyl-1,2 dianteisoheptadecanoylglycerol ⇌ Anteisoheptadecanoyllipoteichoic acid (n=24), linked, unsubstituted + 24 CMP + 24 H+ | cytosol | 2.7.8.12 | - | -
TECA2SAI17: Anteisoheptadecanoyl-lipoteichoic acid synthesis n=24 linked glucose substituted | Anteisoheptadecanoyllipoteichoic acid (n=24), linked, unsubstituted + 24 UDPglucose ⇌ Anteisoheptadecanoyllipoteichoic acid (n=24), linked, glucose substituted + 24 H+ + 24 UDP | cytosol | - | - | -
TECA3SAI17: Anteisoheptadecanoyl-lipoteichoic acid synthesis n=24 unlinked D-alanine substituted | Anteisoheptadecanoyllipoteichoic acid (n=24), linked, unsubstituted + 24 D-alanine + 24 ATP → Anteisoheptadecanoyllipoteichoic acid (n=24), linked, D-alanine substituted + 24 AMP + 24 H2O + 24 Diphosphate | cytosol | - | CN78_RS13260 | -
TECA5SAI17: anteisoheptadecanoyl-lipoteichoic acid synthesis (n=24), linked, N-acetylglucosamine substituted | Anteisoheptadecanoyllipoteichoic acid (n=24), linked, unsubstituted + 24 UDP-N-acetyl-alpha-D-glucosamine(2-) ⇌ Anteisoheptadecanoyllipoteichoic acid (n=24), linked, N-acetyl-D-glucosamine + 24 H+ + 24 UDP | cytosol | 2.7.8.- | - | -
TECA3S140: Myristoyl-lipoteichoic acid synthesis n=24 unlinked D-alanine substituted | 24 D-alanine + 24 ATP + Myristoyllipoteichoic acid (n=24), linked, unsubstituted → 24 AMP + 24 H2O + Myristoyllipoteichoic acid (n=24), linked, D-alanine substituted + 24 Diphosphate | cytosol | - | CN78_RS13260 | -
TECA3S160: Palmitoyl-lipoteichoic acid synthesis n=24 unlinked D-alanine substituted | 24 D-alanine + 24 ATP + Palmitoyllipoteichoic acid (n=24), linked, unsubstituted → 24 AMP + 24 H2O + Palmitoyllipoteichoic acid (n=24), linked, D-alanine substituted + 24 Diphosphate | cytosol | - | CN78_RS13260 | -
TECA3SAI15: Anteisopentadecanoyl-lipoteichoic acid synthesis n=24 unlinked D-alanine substituted | Anteisopentadecanoyllipoteichoic acid (n=24), linked, unsubstituted + 24 D-alanine + 24 ATP → Anteisopentadecanoyllipoteichoic acid (n=24), linked, D-alanine substituted + 24 AMP + 24 H2O + 24 Diphosphate | cytosol | - | CN78_RS13260 | -
TECA3SI14: Isotetradecanoyl-lipoteichoic acid synthesis n=24 unlinked D-alanine substituted | 24 D-alanine + 24 ATP + Isotetradecanoyllipoteichoic acid (n=24), linked, unsubstituted → 24 AMP + 24 H2O + Isotetradecanoyllipoteichoic acid (n=24), linked, D-alanine substituted + 24 Diphosphate | cytosol | - | CN78_RS13260 | -
TECA3SI15: Isopentadecanoyl-lipoteichoic acid synthesis n=24 unlinked D-alanine substituted | 24 D-alanine + 24 ATP + Isopentadecanoyllipoteichoic acid (n=24), linked, unsubstituted → 24 AMP + 24 H2O + Isopentadecanoyllipoteichoic acid (n=24), linked, D-alanine substituted + 24 Diphosphate | cytosol | - | CN78_RS13260 | -
TECA3SI16: Isohexadecanoyl-lipoteichoic acid synthesis n=24 unlinked D-alanine substituted | 24 D-alanine + 24 ATP + Isohexadecanoyllipoteichoic acid (n=24), linked, unsubstituted → 24 AMP + 24 H2O + Isohexadecanoyllipoteichoic acid (n=24), linked, D-alanine substituted + 24 Diphosphate | cytosol | - | CN78_RS13260 | -
UAPGR: UDP-N-acetylenolpyruvoylglucosamine reductase | H+ + NADPH + UDP-N-acetyl-3-O-(1-carboxyvinyl)-D-glucosamine → NADP+ + UDP-N-acetylmuramate | cytosol | 1.1.1.158 | CN78_RS09150 | -
UAMAS: UDP-N-acetylmuramoyl-L-alanine synthetase | L-alanine + ATP + UDP-N-acetylmuramate → ADP + H+ + phosphate + UDP-N-acetylmuramoyl-L-alanine | cytosol | 6.3.2.8 | CN78_RS09745 | -
UAMAGS: UDP-N-acetylmuramoyl-L-alanyl-D-glutamate synthetase | ATP + D-Glutamate + UDP-N-acetylmuramoyl-L-alanine → ADP + H+ + phosphate + UDP-N-acetylmuramoyl-L-alanyl-D-glutamate | cytosol | 6.3.2.9 | CN78_RS06130 | -
UAAGDS: UDP-N-acetylmuramoyl-L-alanyl-D-glutamyl-meso-2,6-diaminopimelate synthetase | meso-2,6-Diaminoheptanedioate + ATP + UDP-N-acetylmuramoyl-L-alanyl-D-glutamate → ADP + H+ + phosphate + UDP-N-acetylmuramoyl-L-alanyl-D-gamma-glutamyl-meso-2,6-diaminopimelate | cytosol | 6.3.2.13 | - | -
UGMDDS: UDP-N-acetylmuramoyl-L-alanyl-D-glutamyl-meso-2,6-diaminopimeloyl-D-alanyl-D-alanine synthetase | D-Alanyl-D-alanine + ATP + UDP-N-acetylmuramoyl-L-alanyl-D-gamma-glutamyl-meso-2,6-diaminopimelate → ADP + H+ + phosphate + UDP-N-acetylmuramoyl-L-alanyl-D-glutamyl-meso-2,6-diaminopimeloyl-D-alanyl-D-alanine | cytosol | 6.3.2.15 | - | -
UDCPDPS: Undecaprenyl diphosphate synthase | Farnesyl diphosphate + 8 Isopentenyl diphosphate → 8 Diphosphate + Undecaprenyl diphosphate | cytosol | 2.5.1.31 | CN78_RS04275 | -
URFGTT | 2-Octaprenyl-6-methoxy-1,4-benzoquinone + S-Adenosyl-L-methionine → 2-Octaprenyl-3-methyl-6-methoxy-1,4-benzoquinone + S-Adenosyl-L-homocysteine + H+ | cytosol | 2.1.1.- | 1069626.3.1448_13.peg | -

Genes: CN78_RS13260, CN78_RS13275, CN78_RS13265, CN78_RS13270, 1069626.3.926_5_4.peg, CN78_RS05330, CN78_RS06850, CN78_RS03225, CN78_RS04540, CN78_RS04685, CN78_RS12330, CN78_RS12855, 1069626.3.1430_3.peg, CN78_RS04645, CN78_RS06135, CN78_RS06130, CN78_RS09745, CN78_RS09150, CN78_RS05130, CN78_RS04275, 1069626.3.1448_13.peg